One subsystem of D2R05 (sirno/niche_expansion_data), a genome-scale metabolic model of an organism or community that the file does not name: 3 reactions and 5 genes.
The model file names no subsystems; reactions are grouped by the subsystem or pathway that their identifiers have in BiGG, VMH, KEGG or MetaCyc, so a group may be only a fragment of its pathway.

1. Alcohol dehydrogenase  glycerol  NADP, EC 1.1.1.72
   D-Glyceraldehyde + H+ + NADPH → Glycerol + NADP+  (cytosol)
   Genes: SEED_fig_6666666_289148_peg_202 or SEED_fig_6666666_289148_peg_2688

2. Dihydroxyacetone kinase, EC 2.7.1.29
   ATP + Dihydroxyacetone → ADP + Dihydroxyacetone phosphate + H+  (cytosol)
   Genes: SEED_fig_6666666_289148_peg_2623

3. D-Glyceraldehyde dehydrogenase, EC 1.2.1.3
   D-Glyceraldehyde + H2O + NAD+ → (R)-Glycerate + 2 H+ + NADH  (cytosol)
   Genes: SEED_fig_6666666_289148_peg_1285 or SEED_fig_6666666_289148_peg_4226

Genes: SEED_fig_6666666_289148_peg_202, SEED_fig_6666666_289148_peg_2688, SEED_fig_6666666_289148_peg_2623, SEED_fig_6666666_289148_peg_1285, SEED_fig_6666666_289148_peg_4226

Subsystem: Glycerolipid metabolism